Pathway: Nitrogen cycle - Peteryoungia desertarenae
KEGG pathway pdes01310
Organism: Peteryoungia desertarenae (Prokaryotes > Bacteria > Alphaproteobacteria > Peteryoungia)
Derived from the reference map by orthology, which does not show that the pathway is active here.
Only part of this genome's gene assignments is listed here.
Class: Pathway map

[Reactions]
* Nitrite => Ammonia. Ammonia + 3 NAD+ + 2 H2O <=> Nitrite + 3 NADH + 3 H+ (R00787, EC 1.7.1.4). Catalysed by nitrite reductase [NAD(P)H] small subunit: nirD (FE840_020080); nitrite reductase [NAD(P)H] large subunit: FE840_020085.

[Modules complete in this genome]
* Assimilatory nitrate reduction, nitrate => ammonia (M00531)
